One subsystem of GCA_000165735.1 (dienerlab/2026_strain_course), a genome-scale metabolic model of an organism or community that the file does not name: 7 reactions.

- Fumarate + Menaquinol 8 => Succinate + Menaquinone 8 in the cytosol. fumarate reductase (EC 1.3.5.1), no gene assigned.
- Succinate + Ubiquinone-8 => Fumarate + Ubiquinol-8 in the cytosol. fumarate reductase complex (i.e. FRD, involved in anaerobic respiration, repressed in aerobic respiration) (EC 1.3.5.1), no gene assigned.
- Fumarate + 2-Demethylmenaquinol 8 => Succinate + 2-Demethylmenaquinone 8 in the cytosol. fumarate reductase (EC 1.3.5.1), no gene assigned.
- Succinate + Ubiquinone-6 => Fumarate + Ubiquinol-6 in the cytosol. Succinic dehydrogenase (EC 1.3.5.1), no gene assigned.
- Fumarate + Menaquinol6 => Succinate + Menaquinone6 in the cytosol. fumarate reductase (EC 1.3.5.1), no gene assigned.
- Fumarate [cytosol] + mql7 [extracellular space] <=> Succinate [cytosol] + Menaquinone 7 [extracellular space]. succinate dehydrogenase (menaquinol 7:0 proton) (EC 1.3.5.1), no gene assigned.
- Fumarate [cytosol] + methymenaquinol 7 [extracellular space] => Succinate [cytosol] + methylmenaquinone 7 [extracellular space]. succinate dehydrogenase (methylmenaquinol 7: 0proton) (EC 1.3.5.1), no gene assigned.

Subsystem: glycerol-3-phosphate to fumarate electron transfer